Retinol metabolism in Lacticaseibacillus rhamnosus
Subsystem of Lactobacillus rhamnosus strain Lrh8 (Tjmoutinho/Lactobacillus), a genome-scale metabolic model of Lacticaseibacillus rhamnosus. It holds 4 reactions and 3 genes.
The model file names no subsystems; reactions are grouped by the subsystem or pathway that their identifiers have in BiGG, VMH, KEGG or MetaCyc, so a group may be only a fragment of its pathway.

1. Palmitoyl-CoA:retinol O-acyltransferase, EC 2.3.1.76
   Palmitoyl-CoA + Retinol <-> CoA + Retinol palmitate  (cytosol)
   Genes: 47715_._138_._peg_._2758

2. Acyl-CoA:retinol O-acyltransferase, EC 2.3.1.76
   Retinol + Acyl-CoA <-> CoA + H+ + Retinyl ester  (cytosol)
   Genes: 47715_._138_._peg_._2758

3. Retinol:NAD+ oxidoreductase, EC 1.1.1.1, 1.1.1.105
   NAD + Retinol <-> NADH + H+ + Retinal  (cytosol)
   Genes: 47715_._138_._peg_._1225 or 47715_._138_._peg_._2497

4. Palmitoyl-CoA:retinol O-acyltransferase, EC 2.3.1.76
   Palmitoyl-CoA + 11-cis-Retinol <-> CoA + 11-cis-Retinyl palmitate  (cytosol)
   Genes: 47715_._138_._peg_._2758